210.8698 (emmamglass/Bacterial_Pathogens_GENRE_Database): Transport
Organism: Helicobacter pylori
44 reactions.
The model file names no subsystems; reactions are grouped by the subsystem or pathway that their identifiers have in BiGG, VMH, KEGG or MetaCyc, so a group may be only a fragment of its pathway.

- 3MOP [extracellular] ⇌ 3MOP [cytosol]. 3Mop Reversible Trasport, no gene assigned.
- Ca2+ [extracellular] + H+ [extracellular] ⇌ Ca2+ [cytosol] + H+ [cytosol]. calcium transport in/out via proton antiporter (EC 2.A.19.-.-), no gene assigned.
- Dethiobiotin [extracellular] ⇌ Dethiobiotin [cytosol]. Transport of dethiobiotin, mitochondrial, no gene assigned.
- TPP [extracellular] ⇌ TPP [cytosol]. Mitochondrial thiamine pyrophosphate carrier 1, no gene assigned.
- 3-Methyl-2-oxobutanoate [extracellular] ⇌ 3-Methyl-2-oxobutanoate [cytosol]. 3-methyl-2-oxobutanoate transport, diffusion, mitochondrial, no gene assigned.
- methymenaquinol 7 [extracellular] + 2 Co3+ [extracellular] ⇌ methylmenaquinone 7 [cytosol] + 2 H+ [cytosol] + 2 Co2+ [cytosol]. Co(III) Reductase: S. oneidensis, no gene assigned.
- H+ [extracellular] + Co2+ [extracellular] ⇌ H+ [cytosol] + Co2+ [cytosol]. cobalt (Co+2) transport out via proton antiport (periplasm), no gene assigned.
- Manganese(IV) oxide [extracellular] + 2 H+ [extracellular] + methymenaquinol 7 [extracellular] ⇌ 2 H2O [cytosol] + Mn2+ [cytosol] + methylmenaquinone 7 [cytosol]. Manganese oxide reductase, no gene assigned.
- Mn2+ [extracellular] ⇌ Mn2+ [cytosol]. manganese transport in via permease (no H+), no gene assigned.
- Nitrite [extracellular] + H+ [extracellular] + 3 methymenaquinol 7 [extracellular] ⇌ 2 H2O [cytosol] + NH3 [cytosol] + 3 methylmenaquinone 7 [cytosol]. Nitrite Reductase (EC 1.7.2.2), no gene assigned.
- 2 fe3 [extracellular] + methymenaquinol 7 [extracellular] ⇌ 2 H+ [cytosol] + 2 Fe2+ [cytosol] + methylmenaquinone 7 [cytosol]. Fe (III) Reductase (methylmenaquinone 7: 2H per 2 e-), no gene assigned.
- Tetrathionate [extracellular] + methymenaquinol 7 [extracellular] ⇌ 2 H2S2O3 [cytosol] + methylmenaquinone 7 [cytosol]. Tetrathionate Reductase, no gene assigned.
- 2 Phosphate [extracellular] + D-mannose-6-phosphate [extracellular] ⇌ 2 Phosphate [cytosol] + D-mannose-6-phosphate [cytosol]. Mannose-6-phosphate transport via phosphate antiport (periplasm), no gene assigned.
- D-mannose-6-phosphate [extracellular] + H+ [extracellular] ⇌ H+ [cytosol] + D-mannose-6-phosphate [cytosol]. MAN6P transport in/out via proton symport, no gene assigned.
- Mg [extracellular] + 2 H+ [extracellular] ⇌ 2 H+ [cytosol] + Mg [cytosol]. magnesium (Mg+2) transport in/out via proton antiport (periplasm), no gene assigned.
- Squalene 2,3-oxide [extracellular] ⇌ Squalene 2,3-oxide [cytosol]. Squalene-2,3-epoxide endoplamic reticular transport, no gene assigned.
- 2 Na+ [extracellular] + 3 H+ [extracellular] ⇌ 3 H+ [cytosol] + 2 Na+ [cytosol]. sodium proton antiporter (H:NA is 1.5) (periplasm), no gene assigned.
- 2 Cl- [extracellular] + H+ [extracellular] ⇌ H+ [cytosol] + 2 Cl- [cytosol]. Chloride/Proton Antiport, no gene assigned.
- 3 ADP [cytosol] + 3 Phosphate [extracellular] + 14 H+ [extracellular] ⇌ 3 H2O [cytosol] + 3 ATP [cytosol] + 11 H+ [cytosol]. Light_rxn_2, no gene assigned.
- 2 H+ [extracellular] + K+ [extracellular] ⇌ 2 H+ [cytosol] + K+ [cytosol]. electrogenic potassium:proton antiport, no gene assigned.
- fe3 [extracellular] + carboxymycobactin-T--R8-carbon--final-carbon-is-carboxyl-group [extracellular] ⇌ iron-III--chelated-carboxymycobactin-T--R8-carbon--final-carbon-is-carboxyl-group [cytosol]. carboxymycobactin-Fe3-loading, no gene assigned.
- 2 H+ [extracellular] + 2 L-Histidine [extracellular] ⇌ 2 H+ [cytosol] + 2 L-Histidine [cytosol]. Cotransport of L-histidine and H+, no gene assigned.
- Glycerophosphoglycerol [extracellular] ⇌ Glycerophosphoglycerol [cytosol]. glycerophoglycerol transport via diffusion (extracellular to periplasm), no gene assigned.
- Nitrite [extracellular] ⇌ Nitrite [cytosol]. Trans-Rxn4Lz-6867.Ce, no gene assigned.
- 2 L-Methionine [extracellular] + 2 H+ [extracellular] ⇌ 2 L-Methionine [cytosol] + 2 H+ [cytosol]. Cotransport of L-methionine and H+, no gene assigned.
- 2 H+ [extracellular] + 2 L-Leucine [extracellular] ⇌ 2 H+ [cytosol] + 2 L-Leucine [cytosol]. Cotransport of L-leucine and H+, no gene assigned.
- L-Tryptophan [extracellular] + H+ [extracellular] ⇌ L-Tryptophan [cytosol] + H+ [cytosol]. Trans-Rxnbwi-115637.Ce.Maizeexp.Trp_Trp (EC 2.A.3.1.-), no gene assigned.
- L-Glutamate [extracellular] + L-Proline [extracellular] ⇌ L-Glutamate [cytosol] + L-Proline [cytosol]. -, no gene assigned.
- L-Glutamate [extracellular] + L-Aspartate [extracellular] ⇌ L-Glutamate [cytosol] + L-Aspartate [cytosol]. aspartate-glutamate peroxisomal shuttle, no gene assigned.
- L-Tyrosine [extracellular] + H+ [extracellular] ⇌ H+ [cytosol] + L-Tyrosine [cytosol]. Trans-Rxnbwi-115637.Ce.Maizeexp.Tyr_Tyr (EC 2.A.3.1.-), no gene assigned.
- 2 L-Serine [extracellular] + 2 H+ [extracellular] ⇌ 2 L-Serine [cytosol] + 2 H+ [cytosol]. Cotransport of L-serine and H+, no gene assigned.
- O2 [extracellular] + 4 H+ [extracellular] + 4 Fe2+ [extracellular] ⇌ 2 H2O [cytosol] + 4 fe3 [cytosol]. Ferric Iron Updtake (Oxidizing), Plasma Membrane, no gene assigned.
- H+ [extracellular] + L-Threonine [extracellular] ⇌ H+ [cytosol] + L-Threonine [cytosol]. Trans-Rxnbwi-115637.Ce.Maizeexp.Thr_Thr, no gene assigned.
- 2 H+ [extracellular] + 2 L-Cysteine [extracellular] ⇌ 2 H+ [cytosol] + 2 L-Cysteine [cytosol]. Cotransport of L-cysteine and H+, no gene assigned.
- 2 L-Phenylalanine [extracellular] + 2 H+ [extracellular] ⇌ 2 L-Phenylalanine [cytosol] + 2 H+ [cytosol]. Cotransport of L-phenylalanine and H+, no gene assigned.
- H+ [extracellular] + L-Asparagine [extracellular] ⇌ H+ [cytosol] + L-Asparagine [cytosol]. Trans-Rxnbwi-115637.Ce.Maizeexp.Asn_Asn, no gene assigned.
- D-Glucose [extracellular] + Phosphoenolpyruvate [cytosol] → Pyruvate [cytosol] + D-glucose-6-phosphate [cytosol]. D-Glucose Transport Via Pep:Pyr Pts, no gene assigned.
- H+ [extracellular] + L-Isoleucine [extracellular] ⇌ H+ [cytosol] + L-Isoleucine [cytosol]. Trans-Rxnbwi-115637.Ce.Maizeexp.Ile_Ile, no gene assigned.
- L-Lysine [extracellular] + H+ [extracellular] ⇌ L-Lysine [cytosol] + H+ [cytosol]. L-Lysine Transport Out Via Proton Antiport Reversible, no gene assigned.
- 2 Glycine [extracellular] + 2 H+ [extracellular] ⇌ 2 Glycine [cytosol] + 2 H+ [cytosol]. Cotransport of L-glycine and H+, no gene assigned.
- H+ [extracellular] + L-Valine [extracellular] ⇌ H+ [cytosol] + L-Valine [cytosol]. Trans-Rxnbwi-115637.Ce.Maizeexp.Val_Val, no gene assigned.
- O2 [extracellular] ⇌ O2 [cytosol]. Trans-Rxnavi-26568.Ce, no gene assigned.
- 2 L-Alanine [extracellular] + 2 H+ [extracellular] ⇌ 2 L-Alanine [cytosol] + 2 H+ [cytosol]. Cotransport of L-alanine and H+, no gene assigned.
- L-Arginine [extracellular] + L-Glutamine [extracellular] ⇌ L-Arginine [cytosol] + L-Glutamine [cytosol]. sodium independent glutamine/arginine exchange, no gene assigned.